KBase model GCF_000568815.1: genome-scale metabolic model of Sulfurospirillum multivorans DSM 12446

The model has 1001 reactions, 952 metabolites and 679 genes. Metabolites by compartment: cytosol 873, extracellular space 79.
The model file names no subsystems; reactions are grouped by the subsystem or pathway that their identifiers have in BiGG, VMH, KEGG or MetaCyc, so a group may be only a fragment of its pathway.

Subsystems (reactions, genes):
- Reactions with no subsystem: 214, 174
- Exchange and demand reactions: 81, 0
- Glycerophospholipid metabolism: 59, 12
- Transport: 54, 42
- Purine metabolism: 45, 30
- Porphyrin and chlorophyll metabolism: 32, 23
- Pyrimidine metabolism: 31, 25
- Fatty acid biosynthesis: 29, 18
- Arginine and proline metabolism: 21, 20
- Phenylalanine, tyrosine and tryptophan biosynthesis: 19, 18
- Lipopolysaccharide biosynthesis: 18, 11
- Transport, Inner Membrane: 17, 26
- Glycolysis / Gluconeogenesis: 16, 18
- Folate biosynthesis: 15, 12
- Oxidative Phosphorylation: 15, 35
- Alanine, aspartate and glutamate metabolism: 14, 20
- Glycine, serine and threonine metabolism: 14, 18
- Cysteine and methionine metabolism: 12, 11
- Terpenoid backbone biosynthesis: 12, 6
- Pantothenate and CoA biosynthesis: 11, 9
- Histidine metabolism: 11, 11
- Ubiquinone and other terpenoid-quinone biosynthesis: 11, 4
- Pyruvate metabolism: 10, 10
- Amino sugar and nucleotide sugar metabolism: 10, 14
- Glyoxylate and dicarboxylate metabolism: 10, 14
- Lipopolysaccharide Biosynthesis / Recycling: 10, 0
- Riboflavin metabolism: 9, 10
- Nicotinate and nicotinamide metabolism: 9, 8
- Valine, leucine and isoleucine biosynthesis: 9, 10
- Lysine biosynthesis: 9, 6
- Vitamin B6 metabolism: 8, 6
- Citrate cycle (TCA cycle): 8, 10
- Propanoate metabolism: 8, 7
- Peptidoglycan biosynthesis: 7, 4
- One carbon pool by folate: 7, 4
- Inorganic Ion Transport and Metabolism: 7, 19
- Thiamine metabolism: 6, 5
- Pentose phosphate pathway: 6, 6
- Cofactor and Prosthetic Group Biosynthesis: 5, 8
- Fructose and mannose metabolism: 5, 5
- Streptomycin biosynthesis: 4, 6
- Transport, extracellular: 4, 3
- Phenylalanine metabolism: 3, 4
- Carbon fixation in photosynthetic organisms: 3, 3
- Valine, leucine and isoleucine degradation: 3, 1
- D-Alanine metabolism: 3, 2
- Nitrogen metabolism: 3, 9
- Citric Acid Cycle: 3, 8
- Biotin metabolism: 3, 3
- beta-Alanine metabolism: 3, 4
- Lysine degradation: 2, 1
- Cysteine Metabolism: 2, 3
- Taurine and hypotaurine metabolism: 2, 2
- Transport, Vacuolar: 2, 1
- Methane metabolism: 2, 2
- Phosphonate and phosphinate metabolism: 2, 2
- Aminobenzoate degradation: 2, 4
- Sulfur metabolism: 2, 1
- superpathway of chorismate metabolism: 2, 1
- Galactose metabolism: 2, 5
- Butanoate metabolism: 2, 6
- D-Glutamine and D-glutamate metabolism: 2, 2
- Glutathione metabolism: 2, 4
- adenosylcobalamin biosynthesis II (aerobic): 2, 2
- Benzoate degradation: 2, 2
- long-chain fatty acid activation: 2, 5
- Glycerolipid metabolism: 2, 2
- Lipid A-core biosynthesis (E. coli K-12): 2, 0
- Biosynthesis of siderophore group nonribosomal peptides: 1, 2
- S-adenosyl-L-methionine cycle I: 1, 1
- superpathway of (Kdo)2-lipid A biosynthesis: 1, 1
- (aminomethyl)phosphonate degradation: 1, 1
- Purine and Pyrimidine Biosynthesis: 1, 1
- superpathway of phospholipid biosynthesis I (bacteria): 1, 2
- Peptidoglycan Metabolism: 1, 1
- Pentose and glucuronate interconversions: 1, 1
- superoxide radicals degradation: 1, 2
- TCA cycle VII (acetate-producers): 1, 1
- Oxidoreduction of electron transfer metabolites: 1, 26
- rubber biosynthesis: 1, 1
- ATP biosynthesis: 1, 5
- Starch and sucrose metabolism: 1, 1
- enterobacterial common antigen biosynthesis: 1, 1
- aerobic respiration I (cytochrome c): 1, 7
- Selenocompound metabolism: 1, 1
- L-methionine salvage from L-homocysteine: 1, 1
- pyruvate to cytochrome bo oxidase electron transfer: 1, 1
- Central Metabolism: 1, 4
- Carbon fixation pathways in prokaryotes: 1, 7
- Channel-type facilitator: 1, 4
- Styrene degradation: 1, 2
- Nucleotide Metabolism: 1, 1
- arsenic detoxification (mammals): 1, 1
- superpathway of histidine, purine, and pyrimidine biosynthesis: 1, 1
- Transport, Outer Membrane Porin: 1, 3
- Tryptophan metabolism: 1, 2
- superpathway of purine nucleotides de novo biosynthesis II: 1, 1
- Fatty acid activation: 1, 5
- L-lysine biosynthesis I: 1, 0
- Teichoic acid biosynthesis: 1, 0
- Fatty acid synthesis: 1, 0
- L-leucine degradation I: 1, 0
- Lipids: 1, 0
- L-isoleucine degradation I: 1, 0
- Valine, leucine, and isoleucine metabolism: 1, 0
- Toluene degradation: 1, 0
- Threonine and Lysine Metabolism: 1, 0

Biomass reaction GramNegativeBiomass auto biomass: 35.5403 H2O + 40.1102 ATP + 0.00309647 NAD + 0.00309647 NADP + 0.00309647 CoA + 0.00309647 FAD + 0.00309647 Pyridoxal phosphate + 0.00309647 S-Adenosyl-L-methionine + 0.219088 L-Glutamate + 0.00309647 Heme + 0.00309647 Mn2+ + 0.50987 Glycine + 0.00309647 Zn2+ + 0.427934 L-Alanine + 0.135407 GTP + 0.285438 L-Lysine + 0.200831 L-Aspartate + 0.00309647 GSH + 0.00309647 Sulfate + 0.246697 L-Arginine + 0.0841036 CTP + 0.219088 L-Glutamine + 0.179456 L-Serine + 0.00309647 TPP + 0.00309647 Cu2+ + 0.127801 L-Methionine + 0.0908319 UTP + 0.00309647 Ca2+ + 0.0472019 L-Tryptophan + 0.154519 L-Phenylalanine + 0.120677 L-Tyrosine + 0.0761465 L-Cysteine + 0.00309647 Tetrahydrofolate + 0.00309647 Cl- + 0.375389 L-Leucine + 0.0189382 dATP + 0.00309647 Putrescine + 0.0792636 L-Histidine + 0.184355 L-Proline + 0.200831 L-Asparagine + 0.00309647 Co2+ + 0.352233 L-Valine + 0.211073 L-Threonine + 0.00309647 Calomide + 0.00309647 10-Formyltetrahydrofolate + 0.00309647 K+ + 0.00309647 Riboflavin + 0.0131061 dGTP + 0.00309647 Mg + 0.00309647 Spermidine + 0.241799 L-Isoleucine + 0.00309647 5-Methyltetrahydrofolate + 0.0131061 dCTP + 0.0189382 TTP + 0.00309647 Siroheme + 0.0250106 Bactoprenyl diphosphate + 0.00309647 Fe2+ + 0.00309647 fe3 + 0.00309647 ACP + 0.00309647 2-Demethylmenaquinone 8 + 0.0250106 core oligosaccharide lipid A + 0.00309647 Menaquinone 8 + 0.010648 phosphatidylethanolamine dioctadecanoyl + 0.010648 Phosphatidylglycerol dioctadecanoyl + 0.00309647 Ubiquinone-8 + 0.0250106 Peptidoglycan polymer (n subunits) + 0.010648 Diisoheptadecanoylphosphatidylethanolamine + 0.010648 Dianteisoheptadecanoylphosphatidylethanolamine + 0.010648 Diisoheptadecanoylphosphatidylglycerol + 0.010648 Dianteisoheptadecanoylphosphatidylglycerol + 0.010648 Stearoylcardiolipin (B. subtilis) + 0.010648 Isoheptadecanoylcardiolipin (B. subtilis) + 0.010648 Anteisoheptadecanoylcardiolipin (B. subtilis) + Protein biosynthesis + DNA replication + RNA transcription => 40 ADP + 39.9969 Phosphate + 0.484607 PPi + 40 H+ + 0.00309647 Dimethylbenzimidazole + 0.00309647 Cobinamide + Biomass + 0.00309647 apo-ACP + 0.0250106 Peptidoglycan polymer (n-1 subunits)